RNA polymerase - Streptococcus sp. KHUD_010
KEGG pathway stkh03020
Organism: Streptococcus sp. KHUD_010 (Prokaryotes > Bacteria > Bacilli > Streptococcus)
Projected from a reference pathway through KEGG orthologs, so not all of it need apply to this organism.
Only part of this genome's gene assignments is listed here.
Class: Genetic Information Processing > Transcription

Genes
* rpoB (ABKA15_01220): DNA-directed RNA polymerase subunit beta [K03043; EC 2.7.7.6]
* rpoC (ABKA15_01225): DNA-directed RNA polymerase subunit beta' [K03046; EC 2.7.7.6]
* rpoE (ABKA15_01985): DNA-directed RNA polymerase subunit delta [K03048]
* rpoZ (ABKA15_07405): DNA-directed RNA polymerase subunit omega [K03060; EC 2.7.7.6]
